One subsystem of SRR9220350.asm1 (Gibbons-Lab/2021_microbiome_course_data), a genome-scale metabolic model of an organism or community that the file does not name: 3 reactions and 9 genes.
The model file names no subsystems; reactions are grouped by the subsystem or pathway that their identifiers have in BiGG, VMH, KEGG or MetaCyc, so a group may be only a fragment of its pathway.

reaction | equation | compartment | EC | gene rule | PMID
Potassium transport out via proton antiport | H+ [extracellular space] + Potassium [cytosol] → H+ [cytosol] + Potassium [extracellular space] | several | - | k141_51_8 | -
Nitrite transport, extracellular | Nitrite [cytosol] ⇌ Nitrite [extracellular space] | several | - | k141_114_27 or k141_13_36 or k141_45_30 or k141_71_5 | -
Cation Diffusion Facilitator (Cdf) Tcdb:2.A.4.2.3 | Zinc [extracellular space] → Zinc [cytosol] | several | - | k141_140_2 or k141_147_53 or k141_46_27 or k141_92_11 | -

Subsystem: Channel-type facilitator